ViNE (diCenzo-GC/ViNE_Reconstruction): Reactions with no subsystem (part 6 of 26)
Organism: an organism or community that the file does not name
4400 reactions and 2880 genes.

- BacteroidIId_cpd00001 + BacteroidIId_cpd00061 + BacteroidIId_cpd00817 -> BacteroidIId_cpd00009 + BacteroidIId_cpd02730 in the cytosol. 2-dehydro-3-deoxyphosphooctonate aldolase, encoded by BacteroidIId_smc01027.
- BacteroidIId_cpd00001 + BacteroidIId_cpd02730 -> BacteroidIId_cpd00009 + BacteroidIId_cpd00875 in the cytosol. 3-deoxy-manno-octulosonate-8-phosphatase, encoded by BacteroidIId_smc01026.
- BacteroidIId_cpd00009 + BacteroidIId_cpd00155 <-> BacteroidIId_cpd00089 + BacteroidIId_cpd15302 in the cytosol. cpd00155 phosphorylase, encoded by BacteroidIId_smc04460.
- BacteroidIId_cpd00040 + BacteroidIId_cpd00035 <-> BacteroidIId_cpd00020 + BacteroidIId_cpd00033 in the cytosol. L-alanine--glyoxylate aminotransferase, encoded by BacteroidIId_sma1495.
- BacteroidIId_cpd00035 + BacteroidIId_cpd00191 <-> BacteroidIId_cpd00020 + BacteroidIId_cpd00085 in the cytosol. L Alanine 3 oxopropanoate aminotransferase, encoded by BacteroidIId_smc01534.
- BacteroidIId_cpd00002 + BacteroidIId_cpd00085 + BacteroidIId_cpd00408 -> BacteroidIId_cpd00067 + BacteroidIId_cpd00012 + BacteroidIId_cpd00018 + BacteroidIId_cpd00644 in the cytosol. Pantoate--beta-alanine ligase, encoded by BacteroidIId_smc01880.
- BacteroidIId_cpd00002 + BacteroidIId_cpd00033 + BacteroidIId_cpd11913 -> BacteroidIId_cpd00012 + BacteroidIId_cpd00018 + BacteroidIId_cpd12100 in the cytosol. L-Glycyl-tRNA(Gly) synthetase, encoded by BacteroidIId_smc00851 and BacteroidIId_smc00855.
- BacteroidIId_cpd00002 + BacteroidIId_cpd00033 + BacteroidIId_cpd01982 -> BacteroidIId_cpd00067 + BacteroidIId_cpd00009 + BacteroidIId_cpd00008 + BacteroidIId_cpd02394 in the cytosol. Phosphoribosylamine--glycine ligase, encoded by BacteroidIId_smc00993.
- BacteroidIId_cpd00002 + BacteroidIId_cpd00033 + BacteroidIId_cpd00506 -> BacteroidIId_cpd00067 + BacteroidIId_cpd00009 + BacteroidIId_cpd00008 + BacteroidIId_cpd00042 in the cytosol. Glutathione synthase, encoded by BacteroidIId_smc00419.
- BacteroidIId_cpd02182 <-> BacteroidIId_cpd00042 + BacteroidIId_cpd00428 in the cytosol. S Lactoylglutathione methylglyoxal lyase isomerizing, encoded by BacteroidIId_smc00290.
- BacteroidIId_cpd00001 + BacteroidIId_cpd01017 <-> BacteroidIId_cpd00033 + BacteroidIId_cpd00084 in the cytosol. membrane alanyl aminopeptidase, encoded by BacteroidIId_smb21002.
- BacteroidIId_cpd00002 + BacteroidIId_cpd00023 + BacteroidIId_cpd00084 -> BacteroidIId_cpd00067 + BacteroidIId_cpd00009 + BacteroidIId_cpd00008 + BacteroidIId_cpd00506 in the cytosol. Glutamate--cysteine ligase, encoded by BacteroidIId_smc00825.
- BacteroidIId_cpd00001 + BacteroidIId_cpd00084 -> BacteroidIId_cpd00067 + BacteroidIId_cpd00020 + BacteroidIId_cpd00013 + BacteroidIId_cpd00239 in the cytosol. L Cysteine L homocysteine lyase deaminating, encoded by BacteroidIId_smc02117.
- BacteroidIId_cpd00013 [extracellular space] <-> BacteroidIId_cpd00013 [cytosol]. NH3 (ammonia) transport via diffusion, encoded by BacteroidIId_smc03807.
- BacteroidIId_cpd00443 + BacteroidIId_cpd02920 -> BacteroidIId_cpd00012 + BacteroidIId_cpd00683 in the cytosol. Dihydropteroate synthase, encoded by BacteroidIId_smc00462.
- BacteroidIId_cpd00002 + BacteroidIId_cpd00023 + BacteroidIId_cpd00683 -> BacteroidIId_cpd00067 + BacteroidIId_cpd00009 + BacteroidIId_cpd00008 + BacteroidIId_cpd00330 in the cytosol. Dihydrofolate synthase, encoded by BacteroidIId_smc02763.
- BacteroidIId_cpd11478 <-> BacteroidIId_cpd00001 + BacteroidIId_cpd11465 in the cytosol. (R)-3-hydroxy-butanoyl-ACP dehydratase, encoded by BacteroidIId_smc02092.
- BacteroidIId_cpd11479 <-> BacteroidIId_cpd00001 + BacteroidIId_cpd11473 in the cytosol. (R)-3-hydroxy-hexanoyl-ACP dehydratase, encoded by BacteroidIId_smc02092 or BacteroidIId_smc00328.
- BacteroidIId_cpd11483 <-> BacteroidIId_cpd00001 + BacteroidIId_cpd11471 in the cytosol. (R)-3-hydroxy-octanoyl-ACP dehydratase, encoded by BacteroidIId_smc02092 or BacteroidIId_smc00328.
- BacteroidIId_cpd11482 <-> BacteroidIId_cpd00001 + BacteroidIId_cpd11475 in the cytosol. (R)-3-hydroxy-decanoyl-ACP dehydratase, encoded by BacteroidIId_smc02092 or BacteroidIId_smc00328.
- BacteroidIId_cpd11475 <-> BacteroidIId_cpd12489 in the cytosol. trans-Dec-2-enoyl-ACP isomerase, encoded by BacteroidIId_smc00328.
- BacteroidIId_cpd11480 <-> BacteroidIId_cpd00001 + BacteroidIId_cpd11469 in the cytosol. (R)-3-hydroxy-dodecanoyl-ACP dehydratase, encoded by BacteroidIId_smc02092 or BacteroidIId_smc00328.
- BacteroidIId_cpd11484 <-> BacteroidIId_cpd00001 + BacteroidIId_cpd11467 in the cytosol. (R)-3-hydroxy-tetradecanoyl-ACP dehydratase, encoded by BacteroidIId_smc02092 or BacteroidIId_smc00328.
- BacteroidIId_cpd11481 <-> BacteroidIId_cpd00001 + BacteroidIId_cpd11477 in the cytosol. (R)-3-hydroxy-hexadecanoyl-ACP dehydratase, encoded by BacteroidIId_smc02092 or BacteroidIId_smc00328.
- BacteroidIId_cpdUS2 <-> BacteroidIId_cpd00001 + BacteroidIId_cpdUS3 in the cytosol. 3-hydroxy-cis-delta-5-dodecenoyl-ACP dehydratase, encoded by BacteroidIId_smc02092.
- BacteroidIId_cpdUS6 <-> BacteroidIId_cpd00001 + BacteroidIId_cpdUS7 in the cytosol. 3-oxo-cis-delta-7-tetradecenoyl-ACP dehydratase, encoded by BacteroidIId_smc02092.
- BacteroidIId_cpdUS10 <-> BacteroidIId_cpd00001 + BacteroidIId_cpdUS11 in the cytosol. 3-hydroxy-cis-delta-9-hexadecenoyl-ACP dehydratase, encoded by BacteroidIId_smc02092.
- BacteroidIId_cpdUS14 <-> BacteroidIId_cpd00001 + BacteroidIId_cpdUS15 in the cytosol. 3-hydroxy-cis-vaccenoyl-ACP dehydratase, encoded by BacteroidIId_smc02092.
- BacteroidIId_cpd11478a <-> BacteroidIId_cpd00001 + BacteroidIId_cpd11465a in the cytosol. (R)-3-hydroxy-butanoyl-ACP dehydratase VLCFA, encoded by BacteroidIId_smc04277 or BacteroidIId_smc02092.
- BacteroidIId_cpd11479a <-> BacteroidIId_cpd00001 + BacteroidIId_cpd11473a in the cytosol. (R)-3-hydroxy-hexanoyl-ACP dehydratase VLCFA, encoded by BacteroidIId_smc04277 or BacteroidIId_smc02092.
- BacteroidIId_cpd11483a <-> BacteroidIId_cpd00001 + BacteroidIId_cpd11471a in the cytosol. (R)-3-hydroxy-octanoyl-ACP dehydratase VLCFA, encoded by BacteroidIId_smc04277 or BacteroidIId_smc02092.
- BacteroidIId_cpd11482a <-> BacteroidIId_cpd00001 + BacteroidIId_cpd11475a in the cytosol. (R)-3-hydroxy-decanoyl-ACP dehydratase VLCFA, encoded by BacteroidIId_smc04277 or BacteroidIId_smc02092.
- BacteroidIId_cpd11480a <-> BacteroidIId_cpd00001 + BacteroidIId_cpd11469a in the cytosol. (R)-3-hydroxy-dodecanoyl-ACP dehydratase VLCFA, encoded by BacteroidIId_smc04277 or BacteroidIId_smc02092.
- BacteroidIId_cpd11484a <-> BacteroidIId_cpd00001 + BacteroidIId_cpd11467a in the cytosol. (R)-3-hydroxy-tetradecanoyl-ACP dehydratase VLCFA, encoded by BacteroidIId_smc04277 or BacteroidIId_smc02092.
- BacteroidIId_cpd11481a <-> BacteroidIId_cpd00001 + BacteroidIId_cpd11477a in the cytosol. (R)-3-hydroxy-hexadecanoyl-ACP dehydratase VLCFA, encoded by BacteroidIId_smc04277 or BacteroidIId_smc02092.
- BacteroidIId_cpd11571a <-> BacteroidIId_cpd00001 + BacteroidIId_cpd11572a in the cytosol. (R)-3-hydroxy-octadecanoyl-ACP dehydratase VLCFA, encoded by BacteroidIId_smc04277 or BacteroidIId_smc02092.
- BacteroidIId_cpdVLCFA2 <-> BacteroidIId_cpd00001 + BacteroidIId_cpdVLCFA3 in the cytosol. (R)-3-hydroxy-C20-ACP dehydratase VLCFA, encoded by BacteroidIId_smc04277 or BacteroidIId_smc02092.
- BacteroidIId_cpdVLCFA6 <-> BacteroidIId_cpd00001 + BacteroidIId_cpdVLCFA7 in the cytosol. (R)-3-hydroxy-C22-ACP dehydratase VLCFA, encoded by BacteroidIId_smc04277 or BacteroidIId_smc02092.
- BacteroidIId_cpdVLCFA10 <-> BacteroidIId_cpd00001 + BacteroidIId_cpdVLCFA11 in the cytosol. (R)-3-hydroxy-C24-ACP dehydratase VLCFA, encoded by BacteroidIId_smc04277 or BacteroidIId_smc02092.
- BacteroidIId_cpdVLCFA14 <-> BacteroidIId_cpd00001 + BacteroidIId_cpdVLCFA15 in the cytosol. (R)-3-hydroxy-C26-ACP dehydratase VLCFA, encoded by BacteroidIId_smc04277 or BacteroidIId_smc02092.
- BacteroidIId_cpd00001 + BacteroidIId_cpdPG5 -> BacteroidIId_cpd00067 + BacteroidIId_cpd00009 + BacteroidIId_cpdPG6 in the cytosol. Phosphatidylglycerol phosphatase (C32:1), encoded by BacteroidIId_smc04406.
- 0.4 BacteroidIId_cpdPG6 + 1.4 BacteroidIId_cpdPG12 + 1.8 BacteroidIId_cpdPG18 + 24.9 BacteroidIId_cpdPG22 + 1.7 BacteroidIId_cpdPG26 + 1.1 BacteroidIId_cpdPG27 + 1.1 BacteroidIId_cpdPG28 + 2.6 BacteroidIId_cpdPG34 + 57.3 BacteroidIId_cpdPG38 + 7.3 BacteroidIId_cpdPG39 + 0.3 BacteroidIId_cpdPG40 -> BacteroidIId_cpdPG in the cytosol. Overall PG reaction, no gene assigned.
- 2 BacteroidIId_cpdPG6 <-> BacteroidIId_cpd00100 + BacteroidIId_cpdCL1 in the cytosol. Cardiolipin synthase (C64:2), encoded by BacteroidIId_smc02076.
- 2 BacteroidIId_cpdPG12 <-> BacteroidIId_cpd00100 + BacteroidIId_cpdCL2 in the cytosol. Cardiolipin synthase (C64:0), encoded by BacteroidIId_smc02076.
- 2 BacteroidIId_cpdPG18 <-> BacteroidIId_cpd00100 + BacteroidIId_cpdCL3 in the cytosol. Cardiolipin synthase (C68:4), encoded by BacteroidIId_smc02076.
- 2 BacteroidIId_cpdPG22 <-> BacteroidIId_cpd00100 + BacteroidIId_cpdCL4 in the cytosol. Cardiolipin synthase (C68:2), encoded by BacteroidIId_smc02076.
- 2 BacteroidIId_cpdPG26 <-> BacteroidIId_cpd00100 + BacteroidIId_cpdCL5 in the cytosol. Cardiolipin synthase (C68:2 2), encoded by BacteroidIId_smc02076.
- 2 BacteroidIId_cpdPG27 <-> BacteroidIId_cpd00100 + BacteroidIId_cpdCL6 in the cytosol. Cardiolipin synthase (C70:2), encoded by BacteroidIId_smc02076.
- 2 BacteroidIId_cpdPG28 <-> BacteroidIId_cpd00100 + BacteroidIId_cpdCL7 in the cytosol. Cardiolipin synthase (C70:2 2), encoded by BacteroidIId_smc02076.
- 2 BacteroidIId_cpdPG34 <-> BacteroidIId_cpd00100 + BacteroidIId_cpdCL8 in the cytosol. Cardiolipin synthase (C70:2), encoded by BacteroidIId_smc02076.
- 2 BacteroidIId_cpdPG38 <-> BacteroidIId_cpd00100 + BacteroidIId_cpdCL9 in the cytosol. Cardiolipin synthase (C72:4), encoded by BacteroidIId_smc02076.
- 2 BacteroidIId_cpdPG39 <-> BacteroidIId_cpd00100 + BacteroidIId_cpdCL10 in the cytosol. Cardiolipin synthase (C74:4), encoded by BacteroidIId_smc02076.
- 2 BacteroidIId_cpdPG40 <-> BacteroidIId_cpd00100 + BacteroidIId_cpdCL11 in the cytosol. Cardiolipin synthase (C76:4), encoded by BacteroidIId_smc02076.
- 0.4 BacteroidIId_cpdCL1 + 1.4 BacteroidIId_cpdCL2 + 1.8 BacteroidIId_cpdCL3 + 24.9 BacteroidIId_cpdCL4 + 1.7 BacteroidIId_cpdCL5 + 1.1 BacteroidIId_cpdCL6 + 1.1 BacteroidIId_cpdCL7 + 2.6 BacteroidIId_cpdCL8 + 57.3 BacteroidIId_cpdCL9 + 7.3 BacteroidIId_cpdCL10 + 0.3 BacteroidIId_cpdCL11 -> BacteroidIId_cpdCL in the cytosol. Overall CL reaction, no gene assigned.
- BacteroidIId_cpd00001 + BacteroidIId_cpdPG11 -> BacteroidIId_cpd00067 + BacteroidIId_cpd00009 + BacteroidIId_cpdPG12 in the cytosol. Phosphatidylglycerol phosphatase (C32:0), encoded by BacteroidIId_smc04406.
- BacteroidIId_cpd00001 + BacteroidIId_cpdPG17 -> BacteroidIId_cpd00067 + BacteroidIId_cpd00009 + BacteroidIId_cpdPG18 in the cytosol. Phosphatidylglycerol phosphatase (C34:2), encoded by BacteroidIId_smc04406.
- BacteroidIId_cpdPG18 + BacteroidIId_cpd00017 -> BacteroidIId_cpd00067 + BacteroidIId_cpd00019 + BacteroidIId_cpdPG27 in the cytosol. PG(C34:2) cyclopropanation, encoded by BacteroidIId_smc02654.
- BacteroidIId_cpdPG18 + BacteroidIId_cpd00017 -> BacteroidIId_cpd00067 + BacteroidIId_cpd00019 + BacteroidIId_cpdPG28 in the cytosol. PG(C34:2 2) cyclopropanation, encoded by BacteroidIId_smc02654.
- BacteroidIId_cpd00001 + BacteroidIId_cpdPG21 -> BacteroidIId_cpd00067 + BacteroidIId_cpd00009 + BacteroidIId_cpdPG22 in the cytosol. Phosphatidylglycerol phosphatase (C34:1), encoded by BacteroidIId_smc04406.
- BacteroidIId_cpdPG22 + BacteroidIId_cpd00017 -> BacteroidIId_cpd00067 + BacteroidIId_cpd00019 + BacteroidIId_cpdPG34 in the cytosol. PG(C34:1) cyclopropanation, encoded by BacteroidIId_smc02654.
- BacteroidIId_cpd00001 + BacteroidIId_cpdPG25 -> BacteroidIId_cpd00067 + BacteroidIId_cpd00009 + BacteroidIId_cpdPG26 in the cytosol. Phosphatidylglycerol phosphatase (C34:1 2), encoded by BacteroidIId_smc04406.
- BacteroidIId_cpd00001 + BacteroidIId_cpdPG37 -> BacteroidIId_cpd00067 + BacteroidIId_cpd00009 + BacteroidIId_cpdPG38 in the cytosol. Phosphatidylglycerol phosphatase (C36:2), encoded by BacteroidIId_smc04406.
- BacteroidIId_cpd00017 + BacteroidIId_cpdPG38 -> BacteroidIId_cpd00067 + BacteroidIId_cpd00019 + BacteroidIId_cpdPG39 in the cytosol. PG(C36:2) cyclopropanation, encoded by BacteroidIId_smc02654.
- BacteroidIId_cpd00017 + BacteroidIId_cpdPG39 -> BacteroidIId_cpd00067 + BacteroidIId_cpd00019 + BacteroidIId_cpdPG40 in the cytosol. PG(C37:2) cyclopropanation, encoded by BacteroidIId_smc02654.
- BacteroidIId_cpd00001 + BacteroidIId_cpd02835 -> 2 BacteroidIId_cpd00067 + BacteroidIId_cpd00091 + BacteroidIId_cpd02930 in the cytosol. UDP-2 3-diacylglucosamine pyrophosphatase, encoded by BacteroidIId_smc02090.
- BacteroidIId_cpd02968 + BacteroidIId_cpd00286 <-> BacteroidIId_cpd00091 + BacteroidIId_cpd03494 in the cytosol. Phospho-N-acetylmuramoyl-pentapeptide-transferase, encoded by BacteroidIId_smc01863.
- BacteroidIId_cpd00286 + BacteroidIId_cpd00043 <-> BacteroidIId_cpd00091 + BacteroidIId_cpd02745 in the cytosol. UDP-galactose:undecaprenyl-phosphate galactose phosphotransferase, encoded by BacteroidIId_smb20946.
- BacteroidIId_cpd00001 + BacteroidIId_cpd00038 -> BacteroidIId_cpd03518 in the cytosol. GTP cyclohydrolase - 1, encoded by BacteroidIId_smc01005.
- 3 BacteroidIId_cpd00001 + BacteroidIId_cpd02978 -> 2 BacteroidIId_cpd00067 + 3 BacteroidIId_cpd00009 + BacteroidIId_cpd02961 in the cytosol. 2-Amino-4-hydroxy-6-erythro-1 2 3-trihydroxypropyl, encoded by BacteroidIId_smc03108.
- BacteroidIId_cpd02961 <-> BacteroidIId_cpd00229 + BacteroidIId_cpd00954 in the cytosol. Dihydroneopterin aldolase, encoded by BacteroidIId_smc00463.
- 3 BacteroidIId_cpd00001 + BacteroidIId_cpd00038 -> 2 BacteroidIId_cpd00067 + BacteroidIId_cpd00012 + BacteroidIId_cpd00047 + BacteroidIId_cpd00957 in the cytosol. GTP cyclohydrolase II, encoded by BacteroidIId_smc00008.
- BacteroidIId_cpd00001 + BacteroidIId_cpd02720 -> BacteroidIId_cpd00009 + BacteroidIId_cpd02882 in the cytosol. 5-amino-6-(5-phospho-D-ribitylamino)uracil phosphatase, encoded by BacteroidIId_BacteroidIId_Unknown_11.
- BacteroidIId_cpd00001 + 4 BacteroidIId_cpd00689 -> 4 BacteroidIId_cpd00013 + BacteroidIId_cpd00755 in the cytosol. Porphobilinogen deaminase, encoded by BacteroidIId_smc03231.
- BacteroidIId_cpd00755 <-> BacteroidIId_cpd00001 + BacteroidIId_cpd00774 in the cytosol. Uroporphyrinogen-III synthase, encoded by BacteroidIId_smc03232.
- BacteroidIId_cpd00001 + BacteroidIId_cpd00002 + BacteroidIId_cpd00060 -> BacteroidIId_cpd00009 + BacteroidIId_cpd00012 + BacteroidIId_cpd00017 in the cytosol. S-adenosylmethionine synthetase, encoded by BacteroidIId_smc01109.
- BacteroidIId_cpd00017 + BacteroidIId_cpdPE2 -> BacteroidIId_cpd00067 + BacteroidIId_cpd00019 + BacteroidIId_cpdPE5 in the cytosol. PE(C35:2) cyclopropanation, encoded by BacteroidIId_smc02654.
- 0.9 BacteroidIId_cpdPE2 + 7 BacteroidIId_cpdPE4 + 1.05 BacteroidIId_cpdPE5 + 1.05 BacteroidIId_cpdPE6 + 2.9 BacteroidIId_cpdPE7 + 47.2 BacteroidIId_cpdPE9 + 35.5 BacteroidIId_cpdPE10 + 4.4 BacteroidIId_cpdPE11 -> BacteroidIId_cpdPE in the cytosol. Overall PE reaction, no gene assigned.
- BacteroidIId_cpd00017 + BacteroidIId_cpdPE2 -> BacteroidIId_cpd00067 + BacteroidIId_cpd00019 + BacteroidIId_cpdPE6 in the cytosol. PE(C35:2 2) cyclopropanation, encoded by BacteroidIId_smc02654.
- BacteroidIId_cpd00017 + BacteroidIId_cpdPE4 -> BacteroidIId_cpd00067 + BacteroidIId_cpd00019 + BacteroidIId_cpdPE7 in the cytosol. PE(C35:1) cyclopropanation, encoded by BacteroidIId_smc02654.
- BacteroidIId_cpd00017 + BacteroidIId_cpdPE9 -> BacteroidIId_cpd00067 + BacteroidIId_cpd00019 + BacteroidIId_cpdPE10 in the cytosol. PE(C36:2) cyclopropanation, encoded by BacteroidIId_smc02654.
- BacteroidIId_cpd00017 + BacteroidIId_cpdPE10 -> BacteroidIId_cpd00067 + BacteroidIId_cpd00019 + BacteroidIId_cpdPE11 in the cytosol. PE(C37:2) cyclopropanation, encoded by BacteroidIId_smc02654.
- BacteroidIId_cpd00017 + BacteroidIId_cpdMMPE1 -> BacteroidIId_cpd00067 + BacteroidIId_cpd00019 + BacteroidIId_cpdMMPE3 in the cytosol. MMPE(C34:2) cyclopropanation, encoded by BacteroidIId_smc02654.
- 0.9 BacteroidIId_cpdMMPE1 + 7 BacteroidIId_cpdMMPE2 + 1.05 BacteroidIId_cpdMMPE3 + 1.05 BacteroidIId_cpdMMPE4 + 2.9 BacteroidIId_cpdMMPE5 + 47.2 BacteroidIId_cpdMMPE6 + 35.5 BacteroidIId_cpdMMPE7 + 4.4 BacteroidIId_cpdMMPE8 -> BacteroidIId_cpdMMPE in the cytosol. Overall MMPE reaction, no gene assigned.
- BacteroidIId_cpd00017 + BacteroidIId_cpdPC1 -> BacteroidIId_cpd00067 + BacteroidIId_cpd00019 + BacteroidIId_cpdPC3 in the cytosol. PC(C34:2) cyclopropanation, encoded by BacteroidIId_smc02654.
- 0.9 BacteroidIId_cpdPC1 + 7 BacteroidIId_cpdPC2 + 1.05 BacteroidIId_cpdPC3 + 1.05 BacteroidIId_cpdPC4 + 2.9 BacteroidIId_cpdPC5 + 47.2 BacteroidIId_cpdPC6 + 35.5 BacteroidIId_cpdPC7 + 4.4 BacteroidIId_cpdPC8 -> BacteroidIId_cpdPC in the cytosol. Overall PC reaction, no gene assigned.
- BacteroidIId_cpd00017 + BacteroidIId_cpdMMPE1 -> BacteroidIId_cpd00067 + BacteroidIId_cpd00019 + BacteroidIId_cpdMMPE4 in the cytosol. MMPE(C34:2 2) cyclopropanation, encoded by BacteroidIId_smc02654.
- BacteroidIId_cpd00017 + BacteroidIId_cpdPC1 -> BacteroidIId_cpd00067 + BacteroidIId_cpd00019 + BacteroidIId_cpdPC4 in the cytosol. PC(C34:2 2) cyclopropanation, encoded by BacteroidIId_smc02654.
- BacteroidIId_cpd00017 + BacteroidIId_cpdMMPE2 -> BacteroidIId_cpd00067 + BacteroidIId_cpd00019 + BacteroidIId_cpdMMPE5 in the cytosol. MMPE(C34:1) cyclopropanation, encoded by BacteroidIId_smc02654.
- BacteroidIId_cpd00017 + BacteroidIId_cpdPC2 -> BacteroidIId_cpd00067 + BacteroidIId_cpd00019 + BacteroidIId_cpdPC5 in the cytosol. PC(C34:1) cyclopropanation, encoded by BacteroidIId_smc02654.
- BacteroidIId_cpd00017 + BacteroidIId_cpdMMPE6 -> BacteroidIId_cpd00067 + BacteroidIId_cpd00019 + BacteroidIId_cpdMMPE7 in the cytosol. MMPE(C36:2) cyclopropanation, encoded by BacteroidIId_smc02654.
- BacteroidIId_cpd00017 + BacteroidIId_cpdMMPE7 -> BacteroidIId_cpd00067 + BacteroidIId_cpd00019 + BacteroidIId_cpdMMPE8 in the cytosol. MMPE(C37:2) cyclopropanation, encoded by BacteroidIId_smc02654.
- BacteroidIId_cpd00017 + BacteroidIId_cpdPC6 -> BacteroidIId_cpd00067 + BacteroidIId_cpd00019 + BacteroidIId_cpdPC7 in the cytosol. PC(C36:2) cyclopropanation, encoded by BacteroidIId_smc02654.
- BacteroidIId_cpd00017 + BacteroidIId_cpdPC7 -> BacteroidIId_cpd00067 + BacteroidIId_cpd00019 + BacteroidIId_cpdPC8 in the cytosol. PC(C37:2) cyclopropanation, encoded by BacteroidIId_smc02654.
- BacteroidIId_cpd00017 + BacteroidIId_cpdSL6 -> BacteroidIId_cpd00067 + BacteroidIId_cpd00019 + BacteroidIId_cpdSL11 in the cytosol. SL(C35:2) cyclopropanation, encoded by BacteroidIId_smc02654.
- 3 BacteroidIId_cpdSL2 + 17.2 BacteroidIId_cpdSL4 + 1.4 BacteroidIId_cpdSL6 + 21.8 BacteroidIId_cpdSL8 + 10.1 BacteroidIId_cpdSL10 + 0.75 BacteroidIId_cpdSL11 + 0.75 BacteroidIId_cpdSL12 + 3.1 BacteroidIId_cpdSL13 + 2.3 BacteroidIId_cpdSL17 + 17.8 BacteroidIId_cpdSL19 + 10.5 BacteroidIId_cpdSL20 + 0.5 BacteroidIId_cpdSL21 + 10.8 BacteroidIId_cpdSL24 -> BacteroidIId_cpdSL in the cytosol. Overall SL reaction, no gene assigned.
- BacteroidIId_cpd00017 + BacteroidIId_cpdSL6 -> BacteroidIId_cpd00067 + BacteroidIId_cpd00019 + BacteroidIId_cpdSL12 in the cytosol. SL(C35:2 2) cyclopropanation, encoded by BacteroidIId_smc02654.
- BacteroidIId_cpd00017 + BacteroidIId_cpdSL8 -> BacteroidIId_cpd00067 + BacteroidIId_cpd00019 + BacteroidIId_cpdSL13 in the cytosol. SL(C35:1) cyclopropanation, encoded by BacteroidIId_smc02654.
- BacteroidIId_cpd00017 + BacteroidIId_cpdSL16 -> BacteroidIId_cpd00067 + BacteroidIId_cpd00019 + BacteroidIId_cpdSL17 in the cytosol. SL(C35:1 2) cyclopropanation, encoded by BacteroidIId_smc02654.
- BacteroidIId_cpd00017 + BacteroidIId_cpdSL19 -> BacteroidIId_cpd00067 + BacteroidIId_cpd00019 + BacteroidIId_cpdSL20 in the cytosol. SL(C36:2) cyclopropanation, encoded by BacteroidIId_smc02654.
- BacteroidIId_cpd00017 + BacteroidIId_cpdSL10 -> BacteroidIId_cpd00067 + BacteroidIId_cpd00019 + BacteroidIId_cpdSL21 in the cytosol. SL(C37:2) cyclopropanation, encoded by BacteroidIId_smc02654.
- BacteroidIId_cpd00017 + BacteroidIId_cpdOL2 -> BacteroidIId_cpd00067 + BacteroidIId_cpd00019 + BacteroidIId_cpdOL5 in the cytosol. OL(C16:0/C18:1) cyclopropanation, encoded by BacteroidIId_smc02654.
- 0.5 BacteroidIId_cpdOL2 + 0.7 BacteroidIId_cpdOL4 + BacteroidIId_cpdOL5 + 2.1 BacteroidIId_cpdOL6 + 3 BacteroidIId_cpdOL8 + 37.1 BacteroidIId_cpdOL9 + 5.3 BacteroidIId_cpdOL10 + 49.8 BacteroidIId_cpdOL11 + 0.6 BacteroidIId_cpdOL12 -> BacteroidIId_cpdOL in the cytosol. Overall OL reaction, no gene assigned.
- BacteroidIId_cpd00017 + BacteroidIId_cpdOL4 -> BacteroidIId_cpd00067 + BacteroidIId_cpd00019 + BacteroidIId_cpdOL6 in the cytosol. OL(C18:0/C16:1) cyclopropanation, encoded by BacteroidIId_smc02654.
- BacteroidIId_cpd00017 + BacteroidIId_cpdOL8 -> BacteroidIId_cpd00067 + BacteroidIId_cpd00019 + BacteroidIId_cpdOL10 in the cytosol. OL(C18:1/C18:1) cyclopropanation, encoded by BacteroidIId_smc02654.
- BacteroidIId_cpd00017 + BacteroidIId_cpdOL10 -> BacteroidIId_cpd00067 + BacteroidIId_cpd00019 + BacteroidIId_cpdOL12 in the cytosol. OL(C18:1/C19:1) cyclopropanation, encoded by BacteroidIId_smc02654.
- BacteroidIId_cpd00017 + BacteroidIId_cpdOL9 -> BacteroidIId_cpd00067 + BacteroidIId_cpd00019 + BacteroidIId_cpdOL11 in the cytosol. OL(C18:0/C18:1) cyclopropanation, encoded by BacteroidIId_smc02654.
- BacteroidIId_cpd00017 + BacteroidIId_cpd03449 -> BacteroidIId_cpd00019 + BacteroidIId_cpd15560 in the cytosol. 3-demethylubiquinone-9 3-methyltransferase, encoded by BacteroidIId_smc02440.
- BacteroidIId_cpd00001 + BacteroidIId_cpd00076 -> BacteroidIId_cpd00027 + BacteroidIId_cpd00082 in the cytosol. Sucrose hydrolase, encoded by BacteroidIId_smc03064.
- BacteroidIId_cpd00001 [cytosol] <-> BacteroidIId_cpd00001 [extracellular space]. H2O (water) transport via diffusion, encoded by BacteroidIId_Spontaneous_4.
- BacteroidIId_cpd00001 [extracellular space] -> NoduleIId_WATER[C] [C]. EXCT rev MNXM2, no gene assigned.
- NoduleIId_WATER[G] [G] <-> NoduleIId_WATER[C] [C]. TGC WATER, no gene assigned.
- NoduleIId_WATER[H] [H] <-> NoduleIId_WATER[C] [C]. THC WATER, no gene assigned.
- NoduleIId_WATER[M] [M] <-> NoduleIId_WATER[C] [C]. TMC WATER, no gene assigned.
- NoduleIId_WATER[C] + NoduleIId_Ox-Thioredoxin[C] + NoduleIId_DGDP[C] <-> NoduleIId_GDP[C] + NoduleIId_Red-Thioredoxin[C] in the C. GDPREDUCT-RXN, encoded by NoduleIId_MtrunA17Chr1g0171221 or NoduleIId_MtrunA17Chr8g0383631 or NoduleIId_MtrunA17Chr8g0362581.
- NoduleIId_WATER[C] [C] -> BacteroidIId_cpd00001 [extracellular space]. EXCT for MNXM2, no gene assigned.
- BacteroidIId_cpd00001 [cytosol] + BacteroidIId_cpd00002 [cytosol] + BacteroidIId_cpd10515 [extracellular space] -> BacteroidIId_cpd00067 [cytosol] + BacteroidIId_cpd00009 [cytosol] + BacteroidIId_cpd00008 [cytosol] + BacteroidIId_cpd10515 [cytosol]. Fe2 (iron) ABC transport, encoded by (BacteroidIId_smc01611 and BacteroidIId_smc01657) and BacteroidIId_smc01659 and (BacteroidIId_smc01511 and BacteroidIId_smc01510) and BacteroidIId_smc01658.
- BacteroidIId_cpd00001 [cytosol] + BacteroidIId_cpd00002 [cytosol] + BacteroidIId_cpd00034 [extracellular space] -> BacteroidIId_cpd00067 [cytosol] + BacteroidIId_cpd00009 [cytosol] + BacteroidIId_cpd00008 [cytosol] + BacteroidIId_cpd00034 [cytosol]. Zn2 (zinc) ABC transport, encoded by BacteroidIId_smc04244 and BacteroidIId_smc04245 and BacteroidIId_smc04243.
- BacteroidIId_cpd00067 [compartment p] + BacteroidIId_cpd00034 [cytosol] + BacteroidIId_cpd00205 [extracellular space] -> BacteroidIId_cpd00067 [cytosol] + BacteroidIId_cpd00034 [extracellular space] + BacteroidIId_cpd00205 [cytosol]. ZN2t4, encoded by BacteroidIId_smc04167.
- 0.25 NoduleIId_ATP[C] [C] + BacteroidIId_cpd00034 [extracellular space] -> 0.25 NoduleIId_PROTON[C] [C] + 0.25 NoduleIId_Pi[C] [C] + 0.25 NoduleIId_ADP[C] [C] + NoduleIId_ZN+2[C] [C]. EXCT rev MNXM149, no gene assigned.
- 0.25 NoduleIId_ATP[C] [C] + NoduleIId_ZN+2[C] [C] -> 0.25 NoduleIId_PROTON[C] [C] + 0.25 NoduleIId_Pi[C] [C] + 0.25 NoduleIId_ADP[C] [C] + BacteroidIId_cpd00034 [extracellular space]. EXCT for MNXM149, no gene assigned.
- 0.25 NoduleIId_ATP[C] [C] + 0.75 NoduleIId_Pi[C] [C] -> 0.25 NoduleIId_PROTON[C] [C] + 0.25 NoduleIId_ADP[C] [C] + BacteroidIId_cpd00009 [extracellular space]. EXCT for MNXM9, no gene assigned.
- 0.25 NoduleIId_ATP[C] [C] + BacteroidIId_cpd00009 [extracellular space] -> 0.25 NoduleIId_PROTON[C] [C] + 1.25 NoduleIId_Pi[C] [C] + 0.25 NoduleIId_ADP[C] [C]. EXCT rev MNXM9, no gene assigned.
- BacteroidIId_cpd00001 [cytosol] + BacteroidIId_cpd00002 [cytosol] + BacteroidIId_cpd00104 [extracellular space] -> BacteroidIId_cpd00067 [cytosol] + BacteroidIId_cpd00009 [cytosol] + BacteroidIId_cpd00008 [cytosol] + BacteroidIId_cpd00104 [cytosol]. Biotin ABC transport, encoded by BacteroidIId_smc00964 and BacteroidIId_smc00963 and BacteroidIId_smc00962.
- BacteroidIId_cpd00001 [cytosol] + BacteroidIId_cpd00002 [cytosol] + BacteroidIId_cpd00076 [extracellular space] -> BacteroidIId_cpd00067 [cytosol] + BacteroidIId_cpd00009 [cytosol] + BacteroidIId_cpd00008 [cytosol] + BacteroidIId_cpd00076 [cytosol]. Sucrose ABC transport, encoded by BacteroidIId_smc03061 and BacteroidIId_smc03062 and BacteroidIId_smc03063 and BacteroidIId_smc03065.
- BacteroidIId_cpd00001 + BacteroidIId_cpd00002 -> BacteroidIId_cpd00067 + BacteroidIId_cpd00009 + BacteroidIId_cpd00008 in the cytosol. NGAM reaction, no gene assigned.
- BacteroidIId_cpd00001 + BacteroidIId_cpd00179 -> 2 BacteroidIId_cpd00027 in the cytosol. Maltose hydrolase, encoded by BacteroidIId_smc03064.
- BacteroidIId_cpd00001 + BacteroidIId_cpd01262 -> BacteroidIId_cpd00027 + BacteroidIId_cpd00179 in the cytosol. Maltotriose hydrolase, encoded by BacteroidIId_smc03064.
- BacteroidIId_cpd00001 + BacteroidIId_cpd00007 + BacteroidIId_cpdNMLP <-> BacteroidIId_cpd00129 + BacteroidIId_cpd00025 + BacteroidIId_cpd00055 in the cytosol. N-methyl-L-proline N-demethylation, encoded by BacteroidIId_smb21570.
- BacteroidIId_cpd00002 + BacteroidIId_cpd00129 + BacteroidIId_cpd11920 -> BacteroidIId_cpd00012 + BacteroidIId_cpd00018 + BacteroidIId_cpd12164 in the cytosol. L-Prolyl-tRNA(Pro) synthetase, encoded by BacteroidIId_smc01934.
- 2 BacteroidIId_cpd00025 -> 2 BacteroidIId_cpd00001 + BacteroidIId_cpd00007 in the cytosol. Catalase, encoded by BacteroidIId_sma2379.
- BacteroidIId_cpdNFIM10 <-> BacteroidIId_cpd00001 + BacteroidIId_cpdNFIM1 in the cytosol. Oxo-acyl-NodF (16:1) dehydratase, encoded by BacteroidIId_smc02092.
- BacteroidIId_cpd00001 + BacteroidIId_cpd00045 -> BacteroidIId_cpd00009 + BacteroidIId_cpd00018 in the cytosol. Adenosine-3 5-bisphosphate 3-phosphohydrolase, encoded by BacteroidIId_smc01952.
- BacteroidIId_cpd00001 [cytosol] + BacteroidIId_cpd00002 [cytosol] + BacteroidIId_cpdNodF [cytosol] -> BacteroidIId_cpd00067 [cytosol] + BacteroidIId_cpd00009 [cytosol] + BacteroidIId_cpd00008 [cytosol] + BacteroidIId_cpdNodF [extracellular space]. Nod factor export, encoded by BacteroidIId_sma0864 and BacteroidIId_sma0863.
- BacteroidIId_cpd00001 [cytosol] + BacteroidIId_cpd00002 [cytosol] + BacteroidIId_cpd00129 [extracellular space] -> BacteroidIId_cpd00067 [cytosol] + BacteroidIId_cpd00009 [cytosol] + BacteroidIId_cpd00008 [cytosol] + BacteroidIId_cpd00129 [cytosol]. L-proline ABC transport, encoded by BacteroidIId_smc02118 and BacteroidIId_smc02119 and BacteroidIId_smc02120 and BacteroidIId_smc02121.
- BacteroidIId_cpd00001 [cytosol] + BacteroidIId_cpd00002 [cytosol] + BacteroidIId_cpd00064 [extracellular space] -> BacteroidIId_cpd00067 [cytosol] + BacteroidIId_cpd00009 [cytosol] + BacteroidIId_cpd00008 [cytosol] + BacteroidIId_cpd00064 [cytosol]. L-ornithine ABC transport, encoded by BacteroidIId_smc02118 and BacteroidIId_smc02119 and BacteroidIId_smc02120 and BacteroidIId_smc02121.
- BacteroidIId_cpd00064 [cytosol] + BacteroidIId_cpd00051 [extracellular space] -> BacteroidIId_cpd00051 [cytosol] + BacteroidIId_cpd00064 [extracellular space]. Arginine-ornithine antiporter, encoded by BacteroidIId_sma1668.
- BacteroidIId_cpd02152 <-> BacteroidIId_cpd00106 + BacteroidIId_cpd00051 in the cytosol. Argininosuccinate lyase, encoded by BacteroidIId_smc00725.
- BacteroidIId_cpd00002 + BacteroidIId_cpd00051 + BacteroidIId_cpd11907 -> BacteroidIId_cpd00012 + BacteroidIId_cpd00018 + BacteroidIId_cpd12036 in the cytosol. L-Arginyl-tRNA(Arg) synthetase, encoded by BacteroidIId_smc02073.
- BacteroidIId_cpd02921 <-> BacteroidIId_cpd00106 + BacteroidIId_cpd02851 in the cytosol. 1-(5'-Phosphoribosyl)-5-amino-4-(N-succinocarboxamide)-imidazole AMP-lyase, encoded by BacteroidIId_smc00508.
- 0.25 NoduleIId_ATP[C] [C] + BacteroidIId_cpd00064 [extracellular space] -> 0.25 NoduleIId_PROTON[C] [C] + 0.25 NoduleIId_Pi[C] [C] + 0.25 NoduleIId_ADP[C] [C] + NoduleIId_L-ORNITHINE[C] [C]. EXCT rev MNXM89689, no gene assigned.
- NoduleIId_ARG[M] [M] + NoduleIId_L-ORNITHINE[C] [C] <-> NoduleIId_ARG[C] [C] + NoduleIId_L-ORNITHINE[M] [M]. TMC ARG ORNITHINE, no gene assigned.
- NoduleIId_LYS[C] [C] + NoduleIId_ARG[M] [M] <-> NoduleIId_ARG[C] [C] + NoduleIId_LYS[M] [M]. TMC ARG LYS, no gene assigned.
- 0.25 NoduleIId_ATP[C] [C] + NoduleIId_ARG[C] [C] -> 0.25 NoduleIId_PROTON[C] [C] + 0.25 NoduleIId_Pi[C] [C] + 0.25 NoduleIId_ADP[C] [C] + BacteroidIId_cpd00051 [extracellular space]. EXCT for MNXM70, no gene assigned.
- 0.25 NoduleIId_ATP[C] [C] + BacteroidIId_cpd00051 [extracellular space] -> 0.25 NoduleIId_PROTON[C] [C] + 0.25 NoduleIId_Pi[C] [C] + 0.25 NoduleIId_ADP[C] [C] + NoduleIId_ARG[C] [C]. EXCT rev MNXM70, no gene assigned.
- NoduleIId_LYS[M] [M] + NoduleIId_L-ORNITHINE[C] [C] <-> NoduleIId_LYS[C] [C] + NoduleIId_L-ORNITHINE[M] [M]. TMC LYS ORNITHINE, no gene assigned.
- 0.25 NoduleIId_ATP[C] [C] + NoduleIId_LYS[C] [C] -> 0.25 NoduleIId_PROTON[C] [C] + 0.25 NoduleIId_Pi[C] [C] + 0.25 NoduleIId_ADP[C] [C] + BacteroidIId_cpd00039 [extracellular space]. EXCT for MNXM78, no gene assigned.
- BacteroidIId_cpd00001 [cytosol] + BacteroidIId_cpd00002 [cytosol] + BacteroidIId_cpd00039 [extracellular space] -> BacteroidIId_cpd00067 [cytosol] + BacteroidIId_cpd00009 [cytosol] + BacteroidIId_cpd00008 [cytosol] + BacteroidIId_cpd00039 [cytosol]. L-lysine ABC transport, encoded by BacteroidIId_sma0104 and BacteroidIId_sma0105 and BacteroidIId_sma0106 and BacteroidIId_sma0108 and BacteroidIId_sma0110.
- BacteroidIId_cpd00039 [cytosol] + BacteroidIId_cpd00067 [compartment p] -> BacteroidIId_cpd00067 [cytosol] + BacteroidIId_cpd00039 [extracellular space]. LYSt3r, encoded by BacteroidIId_smc01425.
- 0.25 NoduleIId_ATP[C] [C] + BacteroidIId_cpd00039 [extracellular space] -> 0.25 NoduleIId_PROTON[C] [C] + 0.25 NoduleIId_Pi[C] [C] + 0.25 NoduleIId_ADP[C] [C] + NoduleIId_LYS[C] [C]. EXCT rev MNXM78, no gene assigned.
- 0.25 NoduleIId_ATP[C] [C] + NoduleIId_L-ORNITHINE[C] [C] -> 0.25 NoduleIId_PROTON[C] [C] + 0.25 NoduleIId_Pi[C] [C] + 0.25 NoduleIId_ADP[C] [C] + BacteroidIId_cpd00064 [extracellular space]. EXCT for MNXM89689, no gene assigned.
- BacteroidIId_cpd00001 [cytosol] + BacteroidIId_cpd00002 [cytosol] + BacteroidIId_cpd00119 [extracellular space] -> BacteroidIId_cpd00067 [cytosol] + BacteroidIId_cpd00009 [cytosol] + BacteroidIId_cpd00008 [cytosol] + BacteroidIId_cpd00119 [cytosol]. L-histidine ABC transport, encoded by BacteroidIId_smc02118 and BacteroidIId_smc02119 and BacteroidIId_smc02120 and BacteroidIId_smc02121.
- BacteroidIId_cpd00002 + BacteroidIId_cpd00119 + BacteroidIId_cpd11914 -> BacteroidIId_cpd00012 + BacteroidIId_cpd00018 + BacteroidIId_cpd12228 in the cytosol. L-Histidyl-tRNA(His) synthetase, encoded by BacteroidIId_smc00919.
- BacteroidIId_cpd00001 [cytosol] + BacteroidIId_cpd00002 [cytosol] + BacteroidIId_cpd00107 [extracellular space] -> BacteroidIId_cpd00067 [cytosol] + BacteroidIId_cpd00009 [cytosol] + BacteroidIId_cpd00008 [cytosol] + BacteroidIId_cpd00107 [cytosol]. L-leucine ABC transport, encoded by (BacteroidIId_smc01946 and BacteroidIId_smc01948 and BacteroidIId_smc01949 and BacteroidIId_smc01950 and BacteroidIId_smc01951) or (BacteroidIId_smc02118 and BacteroidIId_smc02119 and BacteroidIId_smc02120 and BacteroidIId_smc02121).
- BacteroidIId_cpd00002 + BacteroidIId_cpd00107 + BacteroidIId_cpd11916 -> BacteroidIId_cpd00012 + BacteroidIId_cpd00018 + BacteroidIId_cpd12003 in the cytosol. L-Leucyl-tRNA(Leu) synthetase, encoded by BacteroidIId_smc02804.
- BacteroidIId_cpd00001 [cytosol] + BacteroidIId_cpd00002 [cytosol] + BacteroidIId_cpd00156 [extracellular space] -> BacteroidIId_cpd00067 [cytosol] + BacteroidIId_cpd00009 [cytosol] + BacteroidIId_cpd00008 [cytosol] + BacteroidIId_cpd00156 [cytosol]. L-valine ABC transport, encoded by (BacteroidIId_smc01946 and BacteroidIId_smc01948 and BacteroidIId_smc01949 and BacteroidIId_smc01950 and BacteroidIId_smc01951) or (BacteroidIId_smc02118 and BacteroidIId_smc02119 and BacteroidIId_smc02120 and BacteroidIId_smc02121).
- BacteroidIId_cpd00024 + BacteroidIId_cpd00156 <-> BacteroidIId_cpd00023 + BacteroidIId_cpd00123 in the cytosol. Valine aminotransferase, encoded by BacteroidIId_smc02896.
- BacteroidIId_cpd00023 + BacteroidIId_cpd02724 -> BacteroidIId_cpd00024 + BacteroidIId_cpd02698 in the cytosol. N Succinyl L 2 6 diaminoheptanedioate 2 ocoglytarate, encoded by BacteroidIId_Unknown_2.
- BacteroidIId_cpd00024 + BacteroidIId_cpd03607 <-> BacteroidIId_cpd00023 + BacteroidIId_cpd03606 in the cytosol. Phosphoserine aminotransferase, encoded by BacteroidIId_BacteroidIId_Unknown_20.
- BacteroidIId_cpd00002 + BacteroidIId_cpd00023 + BacteroidIId_cpd11911 -> BacteroidIId_cpd00012 + BacteroidIId_cpd00018 + BacteroidIId_cpd12828 in the cytosol. L-Glutamyl-tRNA(Gln) synthetase, encoded by BacteroidIId_smc03172.
- BacteroidIId_cpd00002 + BacteroidIId_cpd00023 + BacteroidIId_cpd11912 -> BacteroidIId_cpd00012 + BacteroidIId_cpd00018 + BacteroidIId_cpd12227 in the cytosol. L-Glutamyl-tRNA(Glu) synthetase, encoded by BacteroidIId_smc03172.
- BacteroidIId_cpd00023 <-> BacteroidIId_cpd00186 in the cytosol. Glutamate racemase, encoded by BacteroidIId_smc00483.
- BacteroidIId_cpd00002 + BacteroidIId_cpd00186 + BacteroidIId_cpd00890 -> BacteroidIId_cpd00067 + BacteroidIId_cpd00009 + BacteroidIId_cpd00008 + BacteroidIId_cpd00525 in the cytosol. UDP-N-acetylmuramoyl-L-alanyl-D-glutamate synthetase, encoded by BacteroidIId_smc01864.
- BacteroidIId_cpd00002 + BacteroidIId_cpd00156 + BacteroidIId_cpd11924 -> BacteroidIId_cpd00012 + BacteroidIId_cpd00018 + BacteroidIId_cpd12133 in the cytosol. L-Valyl-tRNA(Val) synthetase, encoded by BacteroidIId_smc02080.
- BacteroidIId_cpd00001 [cytosol] + BacteroidIId_cpd00002 [cytosol] + BacteroidIId_cpd00322 [extracellular space] -> BacteroidIId_cpd00067 [cytosol] + BacteroidIId_cpd00009 [cytosol] + BacteroidIId_cpd00008 [cytosol] + BacteroidIId_cpd00322 [cytosol]. L-isoleucine ABC transport, encoded by ((BacteroidIId_smc01946 or BacteroidIId_smc00078) and BacteroidIId_smc01948 and BacteroidIId_smc01949 and BacteroidIId_smc01950 and BacteroidIId_smc01951) or (BacteroidIId_smc02118 and BacteroidIId_smc02119 and BacteroidIId_smc02120 and BacteroidIId_smc02121).
- BacteroidIId_cpd00002 + BacteroidIId_cpd00322 + BacteroidIId_cpd11915 -> BacteroidIId_cpd00012 + BacteroidIId_cpd00018 + BacteroidIId_cpd12256 in the cytosol. L-Isoleucyl:tRNA(Ile) synthetase, encoded by BacteroidIId_smc00908.
- BacteroidIId_cpd00001 [cytosol] + BacteroidIId_cpd00002 [cytosol] + BacteroidIId_cpd00132 [extracellular space] -> BacteroidIId_cpd00067 [cytosol] + BacteroidIId_cpd00009 [cytosol] + BacteroidIId_cpd00008 [cytosol] + BacteroidIId_cpd00132 [cytosol]. L-asparagine ABC transport, encoded by BacteroidIId_sma0104 and BacteroidIId_sma0105 and BacteroidIId_sma0106 and BacteroidIId_sma0108 and BacteroidIId_sma0110.
- BacteroidIId_cpd00001 [cytosol] + BacteroidIId_cpd00002 [cytosol] + BacteroidIId_cpd00023 [extracellular space] -> BacteroidIId_cpd00067 [cytosol] + BacteroidIId_cpd00009 [cytosol] + BacteroidIId_cpd00008 [cytosol] + BacteroidIId_cpd00023 [cytosol]. L-glutamate ABC transport, encoded by BacteroidIId_smc02118 and BacteroidIId_smc02119 and BacteroidIId_smc02120 and BacteroidIId_smc02121.
- BacteroidIId_cpd00001 [cytosol] + BacteroidIId_cpd00002 [cytosol] + BacteroidIId_cpd00053 [extracellular space] -> BacteroidIId_cpd00067 [cytosol] + BacteroidIId_cpd00009 [cytosol] + BacteroidIId_cpd00008 [cytosol] + BacteroidIId_cpd00053 [cytosol]. L-glutamine ABC transport, encoded by BacteroidIId_smc02118 and BacteroidIId_smc02119 and BacteroidIId_smc02120 and BacteroidIId_smc02121.
- BacteroidIId_cpd00001 [cytosol] + BacteroidIId_cpd00002 [cytosol] + BacteroidIId_cpd00179 [extracellular space] -> BacteroidIId_cpd00067 [cytosol] + BacteroidIId_cpd00009 [cytosol] + BacteroidIId_cpd00008 [cytosol] + BacteroidIId_cpd00179 [cytosol]. Maltose ABC transport, encoded by BacteroidIId_smc03061 and BacteroidIId_smc03062 and BacteroidIId_smc03063 and BacteroidIId_smc03065.
- BacteroidIId_cpd00001 [cytosol] + BacteroidIId_cpd00002 [cytosol] + BacteroidIId_cpd01262 [extracellular space] -> BacteroidIId_cpd00067 [cytosol] + BacteroidIId_cpd00009 [cytosol] + BacteroidIId_cpd00008 [cytosol] + BacteroidIId_cpd01262 [cytosol]. Maltotriose ABC transport, encoded by BacteroidIId_smc03061 and BacteroidIId_smc03062 and BacteroidIId_smc03063 and BacteroidIId_smc03065.
- BacteroidIId_cpd00001 [cytosol] + BacteroidIId_cpd00002 [cytosol] + BacteroidIId_cpd00069 [extracellular space] -> BacteroidIId_cpd00067 [cytosol] + BacteroidIId_cpd00009 [cytosol] + BacteroidIId_cpd00008 [cytosol] + BacteroidIId_cpd00069 [cytosol]. L-tyrosine ABC transport, encoded by BacteroidIId_smc02118 and BacteroidIId_smc02119 and BacteroidIId_smc02120 and BacteroidIId_smc02121.